Alanine and Aspartate Metabolism in an organism or community that the file does not name
Subsystem of bg11-EX_photon_e:95.61-rnase_mutant_30Context_Model (extrevaro/e-merlin), a genome-scale metabolic model of an organism or community that the file does not name. It holds 4 reactions and 5 genes.
The model file names no subsystems; reactions are grouped by the subsystem or pathway that their identifiers have in BiGG, VMH, KEGG or MetaCyc, so a group may be only a fragment of its pathway.

reaction | equation | compartment | EC | gene rule | PMID
ALAR: Alanine racemase | L-Alanine <-> D-Alanine | cytosol | 5.1.1.1 | SGL_RS15085 | -
ASNN: L-asparaginase | H2O + L-Asparagine -> L-Aspartate + Ammonium | cytosol | 3.5.1.1, 3.5.1.38, 3.5.5.4 | SGL_RS11775 or SGL_RS15655 | -
ASNS1: Asparagine synthase (glutamine-hydrolysing) | H2O + ATP C10H12N5O13P3 + L-Aspartate + L-Glutamine -> H+ + Diphosphate + L-Glutamate + AMP C10H12N5O7P + L-Asparagine | cytosol | 6.3.5.4 | - | -
ASPTA: Aspartate transaminase | L-Aspartate + 2-Oxoglutarate <-> L-Glutamate + Oxaloacetate | cytosol | 2.6.1.1 | SGL_RS13785 or SGL_RS16530 | -

Genes: SGL_RS11775, SGL_RS15655, SGL_RS15085, SGL_RS13785, SGL_RS16530